Acarbose and validamycin biosynthesis - Acinetobacter sp. Tol 5
KEGG pathway aciz00525
Organism: Acinetobacter sp. Tol 5 (Prokaryotes > Bacteria > other Gammaproteobacteria > Acinetobacter)
Derived from the reference map by orthology, which does not show that the pathway is active here.
Class: Metabolism > Biosynthesis of other secondary metabolites

[Reactions]
dTDP-glucose => dTDP-4-oxo-6-deoxy-D-glucose. dTDP-glucose <=> dTDP-4-oxo-6-deoxy-D-glucose + H2O (R06513, EC 4.2.1.46). Catalysed by dTDP-glucose 4,6-dehydratase: rfbB_2 (TOL5_41800).
